Amino sugar and nucleotide sugar metabolism in Shewanella baltica
Subsystem of Shewanella_baltica_S14_bc11__testmultiplegenomes_RAST_fbamodel_SEED_model (TheMEMOLab/SalmonMicrobialGenomeAtlas_SMGA), a genome-scale metabolic model of Shewanella baltica. It holds 10 reactions and 13 genes.
The model file names no subsystems; reactions are grouped by the subsystem or pathway that their identifiers have in BiGG, VMH, KEGG or MetaCyc, so a group may be only a fragment of its pathway.

1. N-Acetyl-D-glucosamine-6-phosphate amidohydrolase, EC 3.5.1.25
   H2O + N-Acetyl-D-glucosamine 6-phosphate <-> Acetate + D-Glucosamine phosphate  (cytosol_0)
   Genes: Shewanella_baltica_S14_bc11__testmultiplegenomes.RAST.CDS.3411

2. D glucosamine 6 phosphate aminohydrolase ketol isomerizing, EC 3.5.99.6
   H2O + D-Glucosamine phosphate -> NH3 + D-fructose-6-phosphate  (cytosol_0)
   Genes: Shewanella_baltica_S14_bc11__testmultiplegenomes.RAST.CDS.3412

3. D-Glucosamine 1-phosphate 1,6-phosphomutase, EC 5.4.2.10
   D-Glucosamine1-phosphate <-> D-Glucosamine phosphate  (cytosol_0)
   Genes: Shewanella_baltica_S14_bc11__testmultiplegenomes.RAST.CDS.1090 or Shewanella_baltica_S14_bc11__testmultiplegenomes.RAST.CDS.1472

4. phosphoenolpyruvate N acetyl D mannosamine C 1 carboxyvinyltransferase phosphate hydrolysing 2 carboxy 2 oxoethyl forming, EC 2.5.1.56, 4.1.3.19
   H2O + Phosphoenolpyruvate + N-Acetyl-D-mannosamine -> Phosphate + Neu5Ac  (cytosol_0)
   Genes: Shewanella_baltica_S14_bc11__testmultiplegenomes.RAST.CDS.1382

5. UDP-N-acetylmuramate:NADP+ oxidoreductase, EC 1.1.1.158, 1.3.1.98
   NADP + UDP-MurNAc <-> NADPH + H+ + UDP-N-acetylglucosamine enolpyruvate  (cytosol_0)
   Genes: Shewanella_baltica_S14_bc11__testmultiplegenomes.RAST.CDS.194

6. chitobiose N acetylglucosaminohydrolase, EC 3.2.1.52
   H2O + Chitobiose -> 2 N-Acetyl-D-glucosamine  (cytosol_0)
   Genes: Shewanella_baltica_S14_bc11__testmultiplegenomes.RAST.CDS.3414 or Shewanella_baltica_S14_bc11__testmultiplegenomes.RAST.CDS.3119 or Shewanella_baltica_S14_bc11__testmultiplegenomes.RAST.CDS.2454

7. Acetyl-CoA:D-glucosamine-1-phosphate N-acetyltransferase, EC 2.3.1.157
   Acetyl-CoA + D-Glucosamine1-phosphate -> CoA + H+ + N-Acetyl-D-glucosamine1-phosphate  (cytosol_0)
   Genes: Shewanella_baltica_S14_bc11__testmultiplegenomes.RAST.CDS.4615 and Shewanella_baltica_S14_bc11__testmultiplegenomes.RAST.CDS.4615

8. UTP:N-acetyl-alpha-D-glucosamine-1-phosphate uridylyltransferase, EC 2.7.7.23
   UTP + N-Acetyl-D-glucosamine1-phosphate -> PPi + UDP-N-acetylglucosamine  (cytosol_0)
   Genes: Shewanella_baltica_S14_bc11__testmultiplegenomes.RAST.CDS.4615 and Shewanella_baltica_S14_bc11__testmultiplegenomes.RAST.CDS.4615

9. Phosphoenolpyruvate UDP N acetyl D glucosamine 1 carboxyvinyl transferase, EC 2.5.1.7
   UDP-N-acetylglucosamine + Phosphoenolpyruvate -> Phosphate + UDP-N-acetylglucosamine enolpyruvate  (cytosol_0)
   Genes: Shewanella_baltica_S14_bc11__testmultiplegenomes.RAST.CDS.3905

10. UDP-N-acetyl-D-glucosamine:NAD+ 6-oxidoreductase, EC 1.1.1.136
   H2O + 2 NAD + UDP-N-acetylglucosamine <-> 2 NADH + 3 H+ + UDP-N-acetyl-D-glucosaminouronate  (cytosol_0)
   Genes: Shewanella_baltica_S14_bc11__testmultiplegenomes.RAST.CDS.1458 or Shewanella_baltica_S14_bc11__testmultiplegenomes.RAST.CDS.1457

Genes: Shewanella_baltica_S14_bc11__testmultiplegenomes.RAST.CDS.3411, Shewanella_baltica_S14_bc11__testmultiplegenomes.RAST.CDS.1382, Shewanella_baltica_S14_bc11__testmultiplegenomes.RAST.CDS.3412, Shewanella_baltica_S14_bc11__testmultiplegenomes.RAST.CDS.194, Shewanella_baltica_S14_bc11__testmultiplegenomes.RAST.CDS.3905, Shewanella_baltica_S14_bc11__testmultiplegenomes.RAST.CDS.3414, Shewanella_baltica_S14_bc11__testmultiplegenomes.RAST.CDS.3119, Shewanella_baltica_S14_bc11__testmultiplegenomes.RAST.CDS.2454, Shewanella_baltica_S14_bc11__testmultiplegenomes.RAST.CDS.1458, Shewanella_baltica_S14_bc11__testmultiplegenomes.RAST.CDS.1457, Shewanella_baltica_S14_bc11__testmultiplegenomes.RAST.CDS.4615, Shewanella_baltica_S14_bc11__testmultiplegenomes.RAST.CDS.1090, Shewanella_baltica_S14_bc11__testmultiplegenomes.RAST.CDS.1472